Cysteine Metabolism in an organism or community that the file does not name
Subsystem of iRHx_blood_KO_ppc.smbl (St659/SodalisFBAEvolution), a genome-scale metabolic model of an organism or community that the file does not name. It holds 11 reactions.
The model file names no subsystems; reactions are grouped by the subsystem or pathway that their identifiers have in BiGG, VMH, KEGG or MetaCyc, so a group may be only a fragment of its pathway.

- D-Cysteine + H2O → Hydrogen sulfide + Ammonium + Pyruvate in the cytosol. D-cysteine desulfhydrase (EC 4.4.1.15), no gene assigned.
- O-Acetyl-L-serine + Hydrogen sulfide → Acetate + L-Cysteine + H+ in the cytosol. Cysteine synthase (EC 2.5.1.47, 2.5.1.65), no gene assigned.
- 3-Sulfino-L-alanine + 2 H+ → L-Alanine + Sulfur dioxide in the cytosol. L-cysteine sulfinic acid desulfurase (EC 4.1.1.12, 4.4.1.1), no gene assigned.
- Hydrogen cyanide + Mercaptopyruvate → H+ + Pyruvate + Thiocyanate in the cytosol. 3-mercaptopyruvate sulfurtransferase (EC 2.8.1.2), no gene assigned.
- ATP C10H12N5O13P3 + GTP C10H12N5O14P3 + H2O + Sulfate → Adenosine 5'-phosphosulfate + GDP C10H12N5O11P2 + Phosphate + Diphosphate in the cytosol. Sulfate adenyltransferase (EC 2.7.7.4), no gene assigned.
- Adenosine 5'-phosphosulfate + ATP C10H12N5O13P3 → ADP C10H12N5O10P2 + H+ + 3'-Phosphoadenylyl sulfate in the cytosol. Adenylyl-sulfate kinase (EC 2.7.1.25), no gene assigned.
- 3'-Phosphoadenylyl sulfate + Reduced thioredoxin → 2 H+ + Adenosine 3',5'-bisphosphate + Sulfite + Oxidized thioredoxin in the cytosol. Phosphoadenylyl-sulfate reductase (thioredoxin) (EC 1.8.4.8), no gene assigned.
- H2O + Adenosine 3',5'-bisphosphate → AMP C10H12N5O7P + Phosphate in the cytosol. 3',5'-bisphosphate nucleotidase (EC 3.1.3.7, 3.1.3.97), no gene assigned.
- 5 H+ + 3 NADPH + Sulfite → 3 H2O + Hydrogen sulfide + 3 NADP+ in the cytosol. Sulfite reductase (NADPH2) (EC 1.8.1.2), no gene assigned.
- Glutaredoxin (reduced) + 3'-Phosphoadenylyl sulfate → Glutaredoxin (oxidized) + 2 H+ + Adenosine 3',5'-bisphosphate + Sulfite in the cytosol. Phosphoadenylyl-sulfate reductase (glutaredoxin) (EC 1.8.4.8), no gene assigned.
- Acetyl-CoA + L-Serine ⇌ O-Acetyl-L-serine + CoA in the cytosol. Serine O-acetyltransferase (EC 2.3.1.30), no gene assigned.